# Metabolic pathways - Methanosarcina barkeri MS (part 4 of 5)
KEGG pathway mby01100
Organism: Methanosarcina barkeri MS (Prokaryotes > Archaea > Methanobacteriota > Methanosarcina)
Projected from a reference pathway through KEGG orthologs, so not all of it need apply to this organism.

## Glycogen degradation, glycogen => glucose-6P (module M00855, partly present)
(1) Starch <=> D-Glucose 1-phosphate. Starch + Orthophosphate <=> Amylose + D-Glucose 1-phosphate (R02111, EC 2.4.1.1). Catalysed by glycogen phosphorylase: MSBRM_1622, MSBRM_2355.
(2) D-Glucose 1-phosphate <=> D-Glucose 6-phosphate (R08639, EC 5.4.2.2). Catalysed by phosphomannomutase / phosphoglucomutase: MSBRM_0324, MSBRM_2207.

## Guanine ribonucleotide degradation, GMP => Urate (module M00959, partly present)
(1) GMP <=> Guanosine. GMP + H2O <=> Guanosine + Orthophosphate (R01227, EC 3.1.3.5). Catalysed by 5'-nucleotidase: MSBRM_1918; 5'/3'-nucleotidase: MSBRM_3430.
(2) Guanosine <=> Guanine. Reaction R02147. No gene is listed for this step.
(3) Guanine <=> Xanthine. Guanine + H2O <=> Xanthine + Ammonia (R01676, EC 3.5.4.3). Catalysed by guanine deaminase: MSBRM_1743.
(4) Xanthine <=> Urate. Reaction R02103 or R02107. No gene is listed for this step.

## UDP-GalNAcA biosynthesis, UDP-GlcNAc => UDP-GalNAcA (module M01036, partly present)
(1) UDP-N-acetyl-alpha-D-glucosamine <=> UDP-N-acetyl-2-amino-2-deoxy-D-glucuronate. Reaction R00421. No gene is listed for this step.
(2) UDP-N-acetyl-2-amino-2-deoxy-D-glucuronate <=> UDP-N-acetyl-D-galactosaminuronic acid (R08706, EC 5.1.3.45). Catalysed by UDP-N-acetylglucosamine/UDP-N-acetyl-alpha-D-glucosaminouronate 4-epimerase: MSBRM_0766.
(3) From the substrate of step 1: UDP-N-acetyl-alpha-D-glucosamine <=> UDP-N-acetyl-D-galactosamine (R00418, EC 5.1.3.7). Catalysed by UDP-N-acetylglucosamine/UDP-N-acetyl-alpha-D-glucosaminouronate 4-epimerase: MSBRM_0766.
(4) UDP-N-acetyl-D-galactosamine <=> UDP-N-acetyl-D-galactosaminuronic acid. Reaction R06894. No gene is listed for this step.

## Further reactions
* Acetoacetyl-[acp] <=> (3R)-3-Hydroxybutanoyl-[acyl-carrier protein]. (3R)-3-Hydroxybutanoyl-[acyl-carrier protein] + NADP+ <=> Acetoacetyl-[acp] + NADPH + H+ (R04533, EC 1.1.1.100). Catalysed by 3-oxoacyl-[acyl-carrier protein] reductase: MSBRM_2104, MSBRM_2105.
* 3-Oxohexanoyl-[acp] <=> (3R)-3-Hydroxyhexanoyl-[acyl-carrier protein]. (3R)-3-Hydroxyhexanoyl-[acyl-carrier protein] + NADP+ <=> 3-Oxohexanoyl-[acp] + NADPH + H+ (R04953, EC 1.1.1.100). Catalysed by 3-oxoacyl-[acyl-carrier protein] reductase: MSBRM_2104, MSBRM_2105.
* 3-Oxooctanoyl-[acp] <=> (3R)-3-Hydroxyoctanoyl-[acyl-carrier protein]. (3R)-3-Hydroxyoctanoyl-[acyl-carrier protein] + NADP+ <=> 3-Oxooctanoyl-[acp] + NADPH + H+ (R04536, EC 1.1.1.100). Catalysed by 3-oxoacyl-[acyl-carrier protein] reductase: MSBRM_2104, MSBRM_2105.
* 3-Oxodecanoyl-[acp] <=> (3R)-3-Hydroxydecanoyl-[acyl-carrier protein]. (3R)-3-Hydroxydecanoyl-[acyl-carrier protein] + NADP+ <=> 3-Oxodecanoyl-[acp] + NADPH (R04534, EC 1.1.1.100). Catalysed by 3-oxoacyl-[acyl-carrier protein] reductase: MSBRM_2104, MSBRM_2105.
* 3-Oxododecanoyl-[acp] <=> (3R)-3-Hydroxydodecanoyl-[acyl-carrier protein]. (3R)-3-Hydroxydodecanoyl-[acyl-carrier protein] + NADP+ <=> 3-Oxododecanoyl-[acp] + NADPH + H+ (R04964, EC 1.1.1.100). Catalysed by 3-oxoacyl-[acyl-carrier protein] reductase: MSBRM_2104, MSBRM_2105.
* 3-Oxotetradecanoyl-[acp] <=> (3R)-3-Hydroxytetradecanoyl-[acyl-carrier protein]. (3R)-3-Hydroxytetradecanoyl-[acyl-carrier protein] + NADP+ <=> 3-Oxotetradecanoyl-[acp] + NADPH + H+ (R04566, EC 1.1.1.100). Catalysed by 3-oxoacyl-[acyl-carrier protein] reductase: MSBRM_2104, MSBRM_2105.
* 3-Oxohexadecanoyl-[acp] <=> (3R)-3-Hydroxypalmitoyl-[acyl-carrier protein]. (3R)-3-Hydroxypalmitoyl-[acyl-carrier protein] + NADP+ <=> 3-Oxohexadecanoyl-[acp] + NADPH + H+ (R04543, EC 1.1.1.100). Catalysed by 3-oxoacyl-[acyl-carrier protein] reductase: MSBRM_2104, MSBRM_2105.
* 3-Oxohexanoyl-CoA <=> Butanoyl-CoA + Acetyl-CoA. Acetyl-CoA + Butanoyl-CoA <=> CoA + 3-Oxohexanoyl-CoA (R01177, EC 2.3.1.9). Catalysed by acetyl-CoA C-acetyltransferase: MSBRM_3117.
* 2-Oxoglutarate <=> L-Glutamate. L-Glutamate + NADP+ + H2O <=> 2-Oxoglutarate + Ammonia + NADPH + H+ (R00248, EC 1.4.1.13, 1.4.1.3). Catalysed by glutamate dehydrogenase (NAD(P)+): MSBRM_0916, MSBRM_1797; glutamate synthase (NADPH) small chain: MSBRM_2733.
* 7,8-Dihydroneopterin 3'-triphosphate <=> 7,8-Dihydroneopterin. 7,8-Dihydroneopterin 3'-triphosphate + 3 H2O <=> 7,8-Dihydroneopterin + 3 Orthophosphate (R04620, EC 3.1.3.1). Catalysed by alkaline phosphatase: MSBRM_1308.
* 7,8-Dihydroneopterin <=> 6-(Hydroxymethyl)-7,8-dihydropterin. 7,8-Dihydroneopterin <=> Glycolaldehyde + 6-(Hydroxymethyl)-7,8-dihydropterin (R03504, EC 4.1.2.25). Catalysed by dihydroneopterin aldolase: MSBRM_0122.
* 6-(Hydroxymethyl)-7,8-dihydropterin <=> 6-Hydroxymethyl-7,8-dihydropterin diphosphate. ATP + 6-(Hydroxymethyl)-7,8-dihydropterin <=> AMP + 6-Hydroxymethyl-7,8-dihydropterin diphosphate (R03503, EC 2.7.6.3). Catalysed by 2-amino-4-hydroxy-6-hydroxymethyldihydropteridine diphosphokinase: MSBRM_0990.
* 6-(Hydroxymethyl)-7,8-dihydropterin <=> Dihydropteroate. 6-(Hydroxymethyl)-7,8-dihydropterin + 4-Aminobenzoate <=> Dihydropteroate + H2O (R03066, EC 2.5.1.15). Catalysed by dihydropteroate synthase: MSBRM_1275.
* 6-Hydroxymethyl-7,8-dihydropterin diphosphate <=> Dihydropteroate. 6-Hydroxymethyl-7,8-dihydropterin diphosphate + 4-Aminobenzoate <=> Diphosphate + Dihydropteroate (R03067, EC 2.5.1.15). Catalysed by dihydropteroate synthase: MSBRM_1275.
* L-Methionine <=> S-Adenosyl-L-methionine. Orthophosphate + Diphosphate + S-Adenosyl-L-methionine <=> ATP + L-Methionine + H2O (R00177, EC 2.5.1.6). Catalysed by S-adenosylmethionine synthetase: MSBRM_0240, MSBRM_0816.
* S-Methyl-5-thio-D-ribose 1-phosphate <=> S-Methyl-5-thio-D-ribulose 1-phosphate (R04420, EC 5.3.1.23). Catalysed by methylthioribose-1-phosphate isomerase: MSBRM_3461.
* 5-Oxopentanoate <=> Glutarate. 5-Oxopentanoate + NAD+ + H2O <=> Glutarate + NADH + H+ (R02401, EC 1.2.1.20). Catalysed by succinate-semialdehyde dehydrogenase / glutarate-semialdehyde dehydrogenase: MSBRM_1674, MSBRM_2853.
* alpha-D-Glucose 6-phosphate <=> beta-D-Glucose 6-phosphate (R02739, EC 5.3.1.9). Catalysed by glucose-6-phosphate isomerase, archaeal: MSBRM_2944.
* L-Glutamate <=> L-Glutamyl-tRNA(Glu). tRNA(Glu) + L-Glutamate + ATP <=> L-Glutamyl-tRNA(Glu) + Diphosphate + AMP (R05578, EC 6.1.1.17). Catalysed by glutamyl-tRNA synthetase: MSBRM_0423.
* 2-Phosphoglycolate <=> Glycolate. 2-Phosphoglycolate + H2O <=> Glycolate + Orthophosphate (R01334, EC 3.1.3.18). Catalysed by phosphoglycolate phosphatase: MSBRM_1477; phosphoglycolate phosphatase: MSBRM_1963.
* Glycolate + Oxygen <=> Glyoxylate + Hydrogen peroxide (R00475, EC 1.1.3.15). Catalysed by glycolate dehydrogenase FAD-linked subunit: MSBRM_0046.
* 3-Ketoglutaryl-[acp] methyl ester <=> 3-Hydroxyglutaryl-[acp] methyl ester. 3-Ketoglutaryl-[acp] methyl ester + NADPH + H+ <=> 3-Hydroxyglutaryl-[acp] methyl ester + NADP+ (R10116, EC 1.1.1.100). Catalysed by 3-oxoacyl-[acyl-carrier protein] reductase: MSBRM_2104, MSBRM_2105.
* 3-Ketopimeloyl-[acp] methyl ester <=> 3-Hydroxypimeloyl-[acp] methyl ester. 3-Ketopimeloyl-[acp] methyl ester + NADPH + H+ <=> 3-Hydroxypimeloyl-[acp] methyl ester + NADP+ (R10120, EC 1.1.1.100). Catalysed by 3-oxoacyl-[acyl-carrier protein] reductase: MSBRM_2104, MSBRM_2105.
* Adenylyl-[sulfur-carrier protein] <=> Thiocarboxy-[sulfur-carrier protein]. [Enzyme]-S-sulfanylcysteine + Adenylyl-[sulfur-carrier protein] + Reduced acceptor <=> AMP + Thiocarboxy-[sulfur-carrier protein] + [Enzyme]-cysteine + Acceptor (R07461, EC 2.8.1.4). Catalysed by tRNA uracil 4-sulfurtransferase: MSBRM_2096.
* 4-Hydroxy-3-polyprenylbenzoate <=> 2-Polyprenylphenol. 2-Polyprenylphenol + CO2 <=> 4-Hydroxy-3-polyprenylbenzoate (R04985, EC 4.1.1.98). Catalysed by flavin prenyltransferase: MSBRM_0536.
* UDP-glucose <=> UDP-glucuronate. UDP-glucose + H2O + 2 NAD+ <=> UDP-glucuronate + 2 NADH + 2 H+ (R00286, EC 1.1.1.22). Catalysed by UDPglucose 6-dehydrogenase: MSBRM_3374.
* N-Succinyl-2-L-amino-6-oxoheptanedioate <=> N-Succinyl-LL-2,6-diaminoheptanedioate. N-Succinyl-LL-2,6-diaminoheptanedioate + 2-Oxoglutarate <=> N-Succinyl-2-L-amino-6-oxoheptanedioate + L-Glutamate (R04475, EC 2.6.1.17). Catalysed by acetylornithine/N-succinyldiaminopimelate aminotransferase: MSBRM_0124, MSBRM_1871.
* Phenylacetic acid <=> Phenylacetyl-CoA. ATP + Phenylacetic acid + CoA <=> AMP + Diphosphate + Phenylacetyl-CoA (R02539, EC 6.2.1.30). Catalysed by phenylacetate-CoA ligase: MSBRM_1704, MSBRM_2014, MSBRM_2748.
* L-Formylkynurenine <=> L-Kynurenine. L-Formylkynurenine + H2O <=> Formate + L-Kynurenine (R01959, EC 3.5.1.9). Catalysed by arylformamidase: MSBRM_2705.
* (Z)-But-2-ene-1,2,3-tricarboxylate <=> (2S,3R)-3-Hydroxybutane-1,2,3-tricarboxylate. (2S,3R)-3-Hydroxybutane-1,2,3-tricarboxylate <=> (Z)-But-2-ene-1,2,3-tricarboxylate + H2O (R04425, EC 4.2.1.99). Catalysed by aconitate hydratase A / 2-methylisocitrate dehydratase: MSBRM_0333.
* L-Leucine <=> 4-Methyl-2-oxopentanoate. L-Leucine + 2-Oxoglutarate <=> 4-Methyl-2-oxopentanoate + L-Glutamate (R01090, EC 2.6.1.42). Catalysed by branched-chain amino acid aminotransferase: MSBRM_3140.
* Oxaloacetate <=> L-Aspartate. L-Aspartate + 2-Oxoglutarate <=> Oxaloacetate + L-Glutamate (R00355, EC 2.6.1.1). Catalysed by aspartate aminotransferase: MSBRM_1107, MSBRM_2425.
* Indoleglycerol phosphate <=> Indole. Indoleglycerol phosphate <=> Indole + D-Glyceraldehyde 3-phosphate (R02340, EC 4.2.1.20). Catalysed by tryptophan synthase alpha chain: MSBRM_1953; tryptophan synthase beta chain: MSBRM_1954; tryptophan synthase beta chain: MSBRM_1278.
* Nitrogen <=> Ammonia. 16 ATP + Nitrogen + 8 Reduced ferredoxin + 8 H+ + 16 H2O <=> 16 Orthophosphate + 16 ADP + 8 Oxidized ferredoxin + 2 Ammonia + Hydrogen (R05185, EC 1.18.6.1). Catalysed by nitrogenase molybdenum-iron protein alpha chain: MSBRM_2789; nitrogenase iron protein NifH: MSBRM_2189, MSBRM_2786; nitrogenase molybdenum-iron protein beta chain: MSBRM_2790.
* Nitrogen <=> Ammonia. 12 Reduced ferredoxin + 12 H+ + Nitrogen + 40 ATP + 40 H2O <=> 12 Oxidized ferredoxin + 3 Hydrogen + 2 Ammonia + 40 ADP + 40 Orthophosphate (R12084, EC 1.18.6.2). Catalysed by vanadium-dependent nitrogenase alpha chain: MSBRM_1347; vanadium-dependent nitrogenase beta chain: MSBRM_1349; vanadium nitrogenase delta subunit: MSBRM_1348; vanadium nitrogenase iron protein: MSBRM_1344.
* 7,8-Dihydroneopterin 3'-triphosphate <=> 6-Carboxy-5,6,7,8-tetrahydropterin. 7,8-Dihydroneopterin 3'-triphosphate + H2O <=> 6-Carboxy-5,6,7,8-tetrahydropterin + Acetaldehyde + Triphosphate (R09959, EC 4.1.2.50). Catalysed by 6-pyruvoyltetrahydropterin/6-carboxytetrahydropterin synthase: MSBRM_2823.
* 6-Carboxy-5,6,7,8-tetrahydropterin <=> 7-Carboxy-7-carbaguanine. 6-Carboxy-5,6,7,8-tetrahydropterin <=> 7-Carboxy-7-carbaguanine + Ammonia (R10002, EC 4.3.99.3). Catalysed by 7-carboxy-7-deazaguanine synthase: MSBRM_2822.
* 7-Carboxy-7-carbaguanine <=> 7-Cyano-7-carbaguanine. 2 ATP + Ammonia + 7-Carboxy-7-carbaguanine <=> 2 AMP + 2 Diphosphate + 7-Cyano-7-carbaguanine (R09978, EC 6.3.4.20). Catalysed by 7-cyano-7-deazaguanine synthase: MSBRM_2820.
* 5,10-Methylenetetrahydrofolate <=> 5-Methyltetrahydrofolate. 5-Methyltetrahydrofolate + NAD+ <=> 5,10-Methylenetetrahydrofolate + NADH + H+ (R07168, EC 1.5.1.54). Catalysed by methylenetetrahydrofolate reductase (NADH): MSBRM_1273.
* Tetrahydrofolate + Acetyl-CoA <=> CO + 5-Methyltetrahydrofolate. Tetrahydrofolate + Acetyl-CoA <=> 5-Methyltetrahydrofolate + CoA + CO (R10243, EC 2.1.1.258, 2.3.1.169). Catalysed by acetyl-CoA decarbonylase/synthase, CODH/ACS complex subunit delta: MSBRM_0624, MSBRM_2759; acetyl-CoA decarbonylase/synthase, CODH/ACS complex subunit gamma: MSBRM_0623, MSBRM_2760.
* 2-Oxo-3-hydroxy-4-phosphobutanoate <=> O-Phospho-4-hydroxy-L-threonine. O-Phospho-4-hydroxy-L-threonine + 2-Oxoglutarate <=> 2-Oxo-3-hydroxy-4-phosphobutanoate + L-Glutamate (R05085, EC 2.6.1.52). Catalysed by phosphoserine aminotransferase: MSBRM_1896.
* Fumarate <=> Succinate. Fumarate + Coenzyme M + Coenzyme B <=> Succinate + Coenzyme M 7-mercaptoheptanoylthreonine-phosphate heterodisulfide (R10660, EC 1.3.4.1). Catalysed by fumarate reductase (CoM/CoB) subunit B: MSBRM_0047.
* IMP <=> Inosine. IMP + H2O <=> Inosine + Orthophosphate (R01126, EC 3.1.3.5). Catalysed by 5'-nucleotidase: MSBRM_1918; 5'/3'-nucleotidase: MSBRM_3430.
* AMP <=> Adenosine. AMP + H2O <=> Adenosine + Orthophosphate (R00183, EC 3.1.3.5). Catalysed by 5'-nucleotidase: MSBRM_1918; 5'/3'-nucleotidase: MSBRM_3430.
* Thiamin monophosphate <=> Thiamine. Thiamin monophosphate + H2O <=> Thiamine + Orthophosphate (R02135, EC 3.1.3.1, 3.1.3.100). Catalysed by alkaline phosphatase: MSBRM_1308; ribosome biogenesis GTPase / thiamine phosphate phosphatase: MSBRM_1373.
* 7,8-Dihydroneopterin 3'-triphosphate <=> 6-Pyruvoyltetrahydropterin. 7,8-Dihydroneopterin 3'-triphosphate <=> 6-Pyruvoyltetrahydropterin + Triphosphate (R04286, EC 4.2.3.12). Catalysed by 6-pyruvoyltetrahydropterin/6-carboxytetrahydropterin synthase: MSBRM_2823.
* Ammonia <=> L-Glutamine. ATP + L-Glutamate + Ammonia <=> ADP + Orthophosphate + L-Glutamine (R00253, EC 6.3.1.2). Catalysed by glutamine synthetase: MSBRM_2258, MSBRM_3231.
* (2R)-3-Sulfolactate <=> 3-Sulfopyruvate. (2R)-3-Sulfolactate + NAD+ <=> 3-Sulfopyruvate + NADH + H+ (R07136, EC 1.1.1.37). Catalysed by malate dehydrogenase: MSBRM_2946.
* 3-Sulfopyruvate <=> Sulfoacetaldehyde. 3-Sulfopyruvate <=> Sulfoacetaldehyde + CO2 (R05774, EC 4.1.1.79). Catalysed by sulfopyruvate decarboxylase: MSBRM_2300.
* Sulfoacetaldehyde <=> Coenzyme M. [Protein]-S-sulfanyl-L-cysteine + Sulfoacetaldehyde + 4 Reduced ferredoxin + 4 H+ <=> [Protein]-L-cysteine + Coenzyme M + 4 Oxidized ferredoxin (R09153, EC 2.8.1.17). Catalysed by sulfoacetaldehyde sulfurtransferase: MSBRM_2299.
* D-Glyceraldehyde <=> D-Glycerate. D-Glyceraldehyde + H2O + Oxidized ferredoxin <=> D-Glycerate + H+ + Reduced ferredoxin (R08571, EC 1.2.7.5). Catalysed by aldehyde:ferredoxin oxidoreductase: MSBRM_1439, MSBRM_3270.
* L-Aspartate <=> beta-Alanine. L-Aspartate <=> beta-Alanine + CO2 (R00489, EC 4.1.1.11, 4.1.1.15). Catalysed by glutamate decarboxylase: MSBRM_1329; tyrosine decarboxylase / aspartate 1-decarboxylase: MSBRM_3518.
* O-Phospho-L-homoserine <=> L-Threonine. O-Phospho-L-homoserine + H2O <=> L-Threonine + Orthophosphate (R01466, EC 4.2.3.1). Catalysed by threonine synthase: MSBRM_2454.
* UDP-2,3-diacetamido-2,3-dideoxy-alpha-D-glucuronate <=> UDP-2,3-diacetamido-2,3-dideoxy-alpha-D-mannuronate (R09600, EC 5.1.3.23). Catalysed by UDP-GlcNAc3NAcA epimerase: MSBRM_0005, MSBRM_0792.
* 1D-myo-Inositol 3-phosphate <=> myo-Inositol. 1D-myo-Inositol 3-phosphate + H2O <=> myo-Inositol + Orthophosphate (R01187, EC 3.1.3.25). Catalysed by myo-inositol-1(or 4)-monophosphatase: MSBRM_2241.
* 3'-Phosphoadenylyl sulfate <=> Sulfite. Thioredoxin + 3'-Phosphoadenylyl sulfate <=> Thioredoxin disulfide + Sulfite + Adenosine 3',5'-bisphosphate (R02021, EC 1.8.4.8). Catalysed by phosphoadenosine phosphosulfate reductase: MSBRM_1793, MSBRM_3124.
* (S)-1-Pyrroline-5-carboxylate <=> L-Proline. L-Proline + NAD+ <=> (S)-1-Pyrroline-5-carboxylate + NADH + H+ (R01248, EC 1.5.1.2). Catalysed by pyrroline-5-carboxylate reductase: MSBRM_3050.
* Methanol <=> 2-(Methylthio)ethanesulfonate. Methanol + Coenzyme M <=> 2-(Methylthio)ethanesulfonate + H2O (R09098, EC 2.1.1.246, 2.1.1.90). Catalysed by methanol---5-hydroxybenzimidazolylcobamide Co-methyltransferase: MSBRM_0302, MSBRM_2353, MSBRM_3321; [methyl-Co(III) methanol/glycine betaine-specific corrinoid protein]:coenzyme M methyltransferase: MSBRM_2354, MSBRM_2991, MSBRM_3313; methanol corrinoid protein: MSBRM_0303, MSBRM_2352, MSBRM_3320.
* Phosphatidylserine <=> Phosphatidylethanolamine. Phosphatidylserine <=> Phosphatidylethanolamine + CO2 (R02055, EC 4.1.1.65). Catalysed by phosphatidylserine decarboxylase: MSBRM_0120.
* L-Arogenate <=> L-Phenylalanine. L-Arogenate <=> L-Phenylalanine + H2O + CO2 (R00691, EC 4.2.1.51). Catalysed by prephenate dehydratase: MSBRM_0734.
* L-Ornithine <=> Putrescine. L-Ornithine <=> Putrescine + CO2 (R00670, EC 4.1.1.17). Catalysed by ornithine decarboxylase: MSBRM_2261.
* Betaine aldehyde <=> Betaine. Betaine aldehyde + NAD+ + H2O <=> Betaine + NADH + 2 H+ (R02565, EC 1.2.1.8). Catalysed by betaine-aldehyde dehydrogenase: MSBRM_3072.
* Betaine aldehyde <=> Betaine. Betaine aldehyde + NADP+ + H2O <=> Betaine + NADPH + 2 H+ (R02566, EC 1.2.1.8). Catalysed by betaine-aldehyde dehydrogenase: MSBRM_3072.
* D-Ribose 5-phosphate <=> 5-Phospho-alpha-D-ribose 1-diphosphate. ATP + D-Ribose 5-phosphate <=> AMP + 5-Phospho-alpha-D-ribose 1-diphosphate (R01049, EC 2.7.6.1). Catalysed by ribose-phosphate pyrophosphokinase: MSBRM_0556.
* ADP + Orthophosphate <=> ATP + H2O. ATP + H2O <=> ADP + Orthophosphate (R00086, EC 3.6.1.15). Catalysed by nucleoside-triphosphatase: MSBRM_1532.
* D-Ribose 5-phosphate + D-Glyceraldehyde 3-phosphate + L-Glutamine <=> Pyridoxal phosphate. D-Ribose 5-phosphate + D-Glyceraldehyde 3-phosphate + L-Glutamine <=> Pyridoxal phosphate + L-Glutamate + 3 H2O + Orthophosphate (R10089, EC 4.3.3.6). Catalysed by pyridoxal 5'-phosphate synthase pdxS subunit: MSBRM_1538; pyridoxal 5'-phosphate synthase pdxT subunit: MSBRM_1537.
* 3-Oxostearoyl-[acp] <=> (3R)-3-Hydroxyoctadecanoyl-[acyl-carrier protein]. 3-Oxostearoyl-[acp] + NADPH + H+ <=> (3R)-3-Hydroxyoctadecanoyl-[acyl-carrier protein] + NADP+ (R07763, EC 1.1.1.100). Catalysed by 3-oxoacyl-[acyl-carrier protein] reductase: MSBRM_2104, MSBRM_2105.
* CoA <=> Acyl-carrier protein. CoA + Apo-[acyl-carrier protein] <=> Adenosine 3',5'-bisphosphate + Acyl-carrier protein (R01625, EC 2.7.8.-). Catalysed by 4'-phosphopantetheinyl transferase: MSBRM_2690.
* 3-Oxopropanoate <=> beta-Alanine. beta-Alanine + 2-Oxoglutarate <=> 3-Oxopropanoate + L-Glutamate (R00908, EC 2.6.1.19). Catalysed by 4-aminobutyrate aminotransferase: MSBRM_1237.
* Propanoyl-CoA <=> Propanoyl phosphate. Propanoyl-CoA + Orthophosphate <=> Propanoyl phosphate + CoA (R00921, EC 2.3.1.8). Catalysed by phosphate acetyltransferase: MSBRM_2525.
* L-Glutamate <=> L-Glutamine. L-Glutamine + H2O <=> L-Glutamate + Ammonia (R00256, EC 3.5.1.2, 6.3.5.5). Catalysed by carbamoyl-phosphate synthase large subunit: MSBRM_1223; carbamoyl-phosphate synthase small subunit: MSBRM_1224; phosphoribosylformylglycinamidine synthase subunit PurQ / glutaminase: MSBRM_1337.
* 2-Oxoglutarate <=> L-Glutamate. 2 L-Glutamate + NADP+ <=> L-Glutamine + 2-Oxoglutarate + NADPH + H+ (R00114, EC 1.4.1.13). Catalysed by glutamate synthase (NADPH) small chain: MSBRM_2733.
* 2-Oxoglutarate <=> L-Glutamate. L-Glutamate + NAD+ + H2O <=> 2-Oxoglutarate + Ammonia + NADH + H+ (R00243, EC 1.4.1.3). Catalysed by glutamate dehydrogenase (NAD(P)+): MSBRM_0916, MSBRM_1797.
* (4R)-4-Hydroxy-2-oxoglutarate <=> L-erythro-4-Hydroxyglutamate. L-erythro-4-Hydroxyglutamate + 2-Oxoglutarate <=> (4R)-4-Hydroxy-2-oxoglutarate + L-Glutamate (R05052, EC 2.6.1.1). Catalysed by aspartate aminotransferase: MSBRM_1107, MSBRM_2425.
* Glyoxylate <=> Glycolate. Glycolate + Acceptor <=> Glyoxylate + Reduced acceptor (R00476, EC 1.1.99.14). Catalysed by glycolate dehydrogenase FAD-linked subunit: MSBRM_0046.
* Acetate <=> Acetyl-CoA. ATP + Acetate + CoA <=> ADP + Acetyl-CoA + Orthophosphate (R00229, EC 6.2.1.13). Catalysed by acetate---CoA ligase (ADP-forming) subunit alpha: MSBRM_0915; acetate---CoA ligase (ADP-forming) subunit beta: MSBRM_2523.
* Acetate <=> Acetyl adenylate. ATP + Acetate <=> Diphosphate + Acetyl adenylate (R00316, EC 6.2.1.1). Catalysed by acetyl-CoA synthetase: MSBRM_2266.
* Acetyl adenylate <=> Acetyl-CoA. Acetyl adenylate + CoA <=> AMP + Acetyl-CoA (R00236, EC 6.2.1.1). Catalysed by acetyl-CoA synthetase: MSBRM_2266.
* alpha-D-Ribose 1,2-cyclic phosphate 5-phosphate <=> D-Ribose 1,5-bisphosphate. alpha-D-Ribose 1,2-cyclic phosphate 5-phosphate + H2O <=> D-Ribose 1,5-bisphosphate (R10205, EC 3.1.4.55). Catalysed by phosphoribosyl 1,2-cyclic phosphate phosphodiesterase: MSBRM_3097.
* (S)-Lactate <=> (R)-Lactate (R01450, EC 5.1.2.1). Catalysed by lactate racemase: MSBRM_1049, MSBRM_1050, MSBRM_1051.
* Acetyl phosphate <=> Acetate. Acetyl phosphate + H2O <=> Acetate + Orthophosphate (R00317, EC 3.6.1.7). Catalysed by acylphosphatase: MSBRM_1874.
* L-Cysteate <=> 3-Sulfopyruvate. L-Cysteate + 2-Oxoglutarate <=> 3-Sulfopyruvate + L-Glutamate (R02433, EC 2.6.1.1). Catalysed by aspartate aminotransferase: MSBRM_1107, MSBRM_2425.
* 3-Sulfinylpyruvate <=> 3-Sulfino-L-alanine. 3-Sulfino-L-alanine + 2-Oxoglutarate <=> 3-Sulfinylpyruvate + L-Glutamate (R02619, EC 2.6.1.1). Catalysed by aspartate aminotransferase: MSBRM_1107, MSBRM_2425.
* L-Cysteine + [Enzyme]-cysteine <=> [Enzyme]-S-sulfanylcysteine. [Enzyme]-cysteine + L-Cysteine <=> [Enzyme]-S-sulfanylcysteine + L-Alanine (R07460, EC 2.8.1.7). Catalysed by cysteine desulfurase: MSBRM_1254, MSBRM_1603, MSBRM_2955.
* 3-Sulfino-L-alanine <=> Hypotaurine. 3-Sulfino-L-alanine <=> Hypotaurine + CO2 (R02466, EC 4.1.1.15). Catalysed by glutamate decarboxylase: MSBRM_1329.
* Taurine <=> L-Cysteate. L-Cysteate <=> Taurine + CO2 (R01682, EC 4.1.1.15). Catalysed by glutamate decarboxylase: MSBRM_1329.
* Mercaptopyruvate <=> L-Cysteine. L-Cysteine + 2-Oxoglutarate <=> Mercaptopyruvate + Glutamate (R00896, EC 2.6.1.1). Catalysed by aspartate aminotransferase: MSBRM_1107, MSBRM_2425.
* Phosphoenolpyruvate <=> Pyruvate. Nucleoside triphosphate + Pyruvate <=> NDP + Phosphoenolpyruvate (R02320, EC 2.7.1.40). Catalysed by pyruvate kinase: MSBRM_2782.
* Phosphoenolpyruvate <=> Enolpyruvoyl-2-diphospho-5'-guanosine. Phosphoenolpyruvate + GTP <=> Enolpyruvoyl-2-diphospho-5'-guanosine + Diphosphate (R12646, EC 2.7.7.105). Catalysed by 2-phospho-L-lactate/phosphoenolpyruvate guanylyltransferase: MSBRM_1569.
* Enolpyruvoyl-2-diphospho-5'-guanosine <=> Dehydro coenzyme F420-0. Enolpyruvoyl-2-diphospho-5'-guanosine + 7,8-Didemethyl-8-hydroxy-5-deazariboflavin <=> GMP + Dehydro coenzyme F420-0 (R12648, EC 2.7.8.28). Catalysed by LPPG:FO 2-phospho-L-lactate transferase: MSBRM_0533.
* L-Threonine O-3-phosphate <=> D-1-Aminopropan-2-ol O-phosphate. L-Threonine O-3-phosphate <=> D-1-Aminopropan-2-ol O-phosphate + CO2 (R06530, EC 4.1.1.81). Catalysed by threonine-phosphate decarboxylase: MSBRM_0840.
* D-Glutamate <=> D-Glutamine. D-Glutamine + H2O <=> D-Glutamate + Ammonia (R01579, EC 3.5.1.2). Catalysed by phosphoribosylformylglycinamidine synthase subunit PurQ / glutaminase: MSBRM_1337.
* 5'-Methylthioadenosine <=> 5'-S-Methyl-5'-thioinosine. 5'-Methylthioadenosine + H2O <=> 5'-S-Methyl-5'-thioinosine + Ammonia (R09660, EC 3.5.4.31). Catalysed by 5-methylthioadenosine/S-adenosylhomocysteine deaminase: MSBRM_2087.
* 5'-S-Methyl-5'-thioinosine <=> S-Methyl-5-thio-D-ribose 1-phosphate. 5'-S-Methyl-5'-thioinosine + Orthophosphate <=> Hypoxanthine + S-Methyl-5-thio-D-ribose 1-phosphate (R09668, EC 2.4.2.44). Catalysed by 5'-methylthioinosine phosphorylase: MSBRM_1847.
* L-Phenylalanine <=> N-Acetyl-L-phenylalanine. Acetyl-CoA + L-Phenylalanine <=> CoA + N-Acetyl-L-phenylalanine (R00693, EC 2.3.1.53). Catalysed by L-phenylalanine/L-methionine N-acetyltransferase: MSBRM_3388.
* L-Phenylalanine <=> 2-Phenylacetamide. L-Phenylalanine + Oxygen <=> 2-Phenylacetamide + CO2 (R00698, EC 1.11.1.21). Catalysed by catalase-peroxidase: MSBRM_0618.
* 4-Coumaryl alcohol <=> p-Hydroxyphenyl lignin (R04007, EC 1.11.1.21). Catalysed by catalase-peroxidase: MSBRM_0618.
* Coniferyl alcohol <=> Guaiacyl lignin (R02596, EC 1.11.1.21). Catalysed by catalase-peroxidase: MSBRM_0618.
* Sinapyl alcohol <=> Syringyl lignin (R03919, EC 1.11.1.21). Catalysed by catalase-peroxidase: MSBRM_0618.
* D-Fructose 1,6-bisphosphate <=> 6-Deoxy-5-ketofructose 1-phosphate. Methylglyoxal + D-Fructose 1,6-bisphosphate <=> D-Glyceraldehyde 3-phosphate + 6-Deoxy-5-ketofructose 1-phosphate (R10049, EC 2.2.1.11). Catalysed by fructose-bisphosphate aldolase / 6-deoxy-5-ketofructose 1-phosphate synthase: MSBRM_2208, MSBRM_2781.
* 6-Deoxy-5-ketofructose 1-phosphate <=> 2-Amino-3,7-dideoxy-D-threo-hept-6-ulosonic acid. L-Aspartate 4-semialdehyde + 6-Deoxy-5-ketofructose 1-phosphate <=> 2-Amino-3,7-dideoxy-D-threo-hept-6-ulosonic acid + Hydroxypyruvaldehyde phosphate (R08568, EC 2.2.1.10). Catalysed by fructose-bisphosphate aldolase / 2-amino-3,7-dideoxy-D-threo-hept-6-ulosonate synthase: MSBRM_0075, MSBRM_0291.
* 2-Amino-3,7-dideoxy-D-threo-hept-6-ulosonic acid <=> 3-Dehydroquinate. 2-Amino-3,7-dideoxy-D-threo-hept-6-ulosonic acid + H2O + NAD+ <=> 3-Dehydroquinate + Ammonia + NADH + H+ (R08569, EC 1.4.1.24). Catalysed by 3-dehydroquinate synthase II: MSBRM_0074.
* Guanosine 3'-diphosphate 5'-triphosphate <=> Guanosine 3',5'-bis(diphosphate). Guanosine 3'-diphosphate 5'-triphosphate + H2O <=> Guanosine 3',5'-bis(diphosphate) + Orthophosphate (R03409, EC 3.6.1.11, 3.6.1.40). Catalysed by exopolyphosphatase / guanosine-5'-triphosphate,3'-diphosphate pyrophosphatase: MSBRM_3454.
* GDP <=> GTP. GTP + Pyruvate <=> GDP + Phosphoenolpyruvate (R00430, EC 2.7.1.40). Catalysed by pyruvate kinase: MSBRM_2782.
* GTP <=> 3',5'-Cyclic GMP. GTP <=> 3',5'-Cyclic GMP + Diphosphate (R00434, EC 4.6.1.1). Catalysed by adenylate cyclase, class 2: MSBRM_3115.
* GMP <=> Guanosine. ATP + Guanosine <=> ADP + GMP (R01228, EC 2.7.1.73). Catalysed by nucleoside kinase: MSBRM_1434.
* Xanthosine 5'-phosphate <=> Xanthosine. Xanthosine 5'-phosphate + H2O <=> Xanthosine + Orthophosphate (R02719, EC 3.1.3.5). Catalysed by 5'-nucleotidase: MSBRM_1918; 5'/3'-nucleotidase: MSBRM_3430.
* dGTP <=> dGMP. dGTP + H2O <=> dGMP + Diphosphate (R01855, EC 3.6.1.-). Catalysed by XTP/dITP diphosphohydrolase: MSBRM_2676.
* Deoxyguanosine <=> dGMP. dGMP + H2O <=> Deoxyguanosine + Orthophosphate (R01968, EC 3.1.3.5). Catalysed by 5'-nucleotidase: MSBRM_1918; 5'/3'-nucleotidase: MSBRM_3430.
* GTP <=> 7,8-Dihydroneopterin 2',3'-cyclic phosphate. GTP + H2O <=> 7,8-Dihydroneopterin 2',3'-cyclic phosphate + Formate + Diphosphate (R10348, EC 3.5.4.39). Catalysed by GTP cyclohydrolase IV: MSBRM_3385.
* GTP <=> dGTP. GTP + Formate <=> dGTP + CO2 + H2O (R11633, EC 1.1.98.6). Catalysed by ribonucleoside-triphosphate reductase (formate): MSBRM_3465.
* Tetrahydrofolate <=> 10-Formyltetrahydrofolate. L-Methionyl-tRNA + 10-Formyltetrahydrofolate <=> Tetrahydrofolate + N-Formylmethionyl-tRNA (R03940, EC 2.1.2.9). Catalysed by methionyl-tRNA formyltransferase: MSBRM_0080.
* Tetrahydrofolate <=> 5,10-Methenyltetrahydrofolate. 5'-Phosphoribosylglycinamide + 5,10-Methenyltetrahydrofolate + H2O <=> 5'-Phosphoribosyl-N-formylglycinamide + Tetrahydrofolate (R04326, EC 2.1.2.2). Catalysed by phosphoribosylglycinamide formyltransferase 1: MSBRM_1007.
* L-Methionine <=> Methanethiol. O-Acetyl-L-homoserine + Methanethiol <=> L-Methionine + Acetate (R00651, EC 2.5.1.49). Catalysed by O-acetylhomoserine (thiol)-lyase: MSBRM_1257.
* AMP <=> Adenine. AMP + Diphosphate <=> Adenine + 5-Phospho-alpha-D-ribose 1-diphosphate (R00190, EC 2.4.2.7). Catalysed by adenine phosphoribosyltransferase: MSBRM_2908.
* ATP <=> 3',5'-Cyclic AMP. ATP <=> 3',5'-Cyclic AMP + Diphosphate (R00089, EC 4.6.1.1). Catalysed by adenylate cyclase, class 2: MSBRM_3115.
* 3',5'-Cyclic AMP <=> AMP. 3',5'-Cyclic AMP + H2O <=> AMP (R00191, EC 3.1.4.53). Catalysed by 3',5'-cyclic-AMP phosphodiesterase: MSBRM_2165.
* dATP <=> dADP. dATP + Pyruvate <=> dADP + Phosphoenolpyruvate (R01138, EC 2.7.1.40). Catalysed by pyruvate kinase: MSBRM_2782.
* dADP <=> dAMP. ATP + dAMP <=> ADP + dADP (R01547, EC 2.7.4.3). Catalysed by adenylate kinase: MSBRM_2589; adenylate kinase: MSBRM_2695.
* dAMP <=> Deoxyadenosine. dAMP + H2O <=> Deoxyadenosine + Orthophosphate (R02088, EC 3.1.3.5). Catalysed by 5'-nucleotidase: MSBRM_1918; 5'/3'-nucleotidase: MSBRM_3430.
* ATP <=> dATP. ATP + Formate <=> dATP + CO2 + H2O (R11634, EC 1.1.98.6). Catalysed by ribonucleoside-triphosphate reductase (formate): MSBRM_3465.
* Methanethiol <=> 2-(Methylthio)ethanesulfonate. Methanethiol + Coenzyme M <=> 2-(Methylthio)ethanesulfonate + Hydrogen sulfide (R09997, EC 2.1.1.251). Catalysed by methylthiol:coenzyme M methyltransferase: MSBRM_1542; methylated-thiol--corrinoid protein: MSBRM_1541, MSBRM_1543.
* L-Methionine <=> Methanethiol. L-Methionine + H2O <=> Methanethiol + Ammonia + 2-Oxobutanoate (R00654, EC 4.4.1.11). Catalysed by methionine-gamma-lyase: MSBRM_1185.
* Cob(I)yrinate a,c diamide <=> Adenosyl cobyrinate a,c diamide. Cob(I)yrinate a,c diamide + ATP <=> Adenosyl cobyrinate a,c diamide + Triphosphate (R05220, EC 2.5.1.17). Catalysed by cob(I)alamin adenosyltransferase: MSBRM_0199.
* 1-(5'-Phosphoribosyl)-5-amino-4-imidazolecarboxamide <=> 5-Amino-4-imidazolecarboxyamide. 1-(5'-Phosphoribosyl)-5-amino-4-imidazolecarboxamide + Diphosphate <=> 5-Amino-4-imidazolecarboxyamide + 5-Phospho-alpha-D-ribose 1-diphosphate (R04378, EC 2.4.2.7). Catalysed by adenine phosphoribosyltransferase: MSBRM_2908.
* IMP <=> Inosine. ATP + Inosine <=> ADP + IMP (R01131, EC 2.7.1.73). Catalysed by nucleoside kinase: MSBRM_1434.
* Hypoxanthine <=> Adenine. Adenine + H2O <=> Hypoxanthine + Ammonia (R01244, EC 3.5.4.2). Catalysed by adenine deaminase: MSBRM_1895.
* 2-Oxobutanoate <=> Propanoyl-CoA. 2 Oxidized ferredoxin + 2-Oxobutanoate + CoA <=> 2 Reduced ferredoxin + Propanoyl-CoA + CO2 + 2 H+ (R01199, EC 1.2.7.1). Catalysed by pyruvate ferredoxin oxidoreductase alpha subunit: MSBRM_3494; pyruvate ferredoxin oxidoreductase beta subunit: MSBRM_1591, MSBRM_3495; pyruvate ferredoxin oxidoreductase delta subunit: MSBRM_3493; pyruvate ferredoxin oxidoreductase gamma subunit: MSBRM_3492.
